ThominisUnknown (maureencarey/paradigm): Methylglyoxal Metabolism
Organism: an organism or community that the file does not name
3 reactions and 3 genes.
The model file names no subsystems; reactions are grouped by the subsystem or pathway that their identifiers have in BiGG, VMH, KEGG or MetaCyc, so a group may be only a fragment of its pathway.

1. L-Lactaldehyde:NADP+ 1-oxidoreductase, EC 1.2.1.49, 1.1.1.283
   H+ + Methylglyoxal + Nicotinamide adenine dinucleotide phosphate - reduced → L-Lactaldehyde + Nicotinamide adenine dinucleotide phosphate  (cytoplasm)
   Genes: THOM_0395-t26_1-p1

2. Hydroxyacylglutathione hydrolase, EC 3.1.2.6
   H2O + (R)-S-Lactoylglutathione → Reduced glutathione + H+ + D-Lactate  (cytoplasm)
   Genes: THOM_2439-t26_1-p1 or THOM_2773

3. Aldose reductase (methylglyoxal), EC 1.1.1.-
   H+ + Methylglyoxal + Nicotinamide adenine dinucleotide phosphate - reduced → Acetol cytosol + Nicotinamide adenine dinucleotide phosphate  (cytoplasm)
   Genes: THOM_0395-t26_1-p1